Pathway: Mismatch repair - Novosphingobium sp. P6W
KEGG pathway nov03430
Organism: Novosphingobium sp. P6W (Prokaryotes > Bacteria > Alphaproteobacteria > Novosphingobium)
Derived from the reference map by orthology, which does not show that the pathway is active here.
Only part of this genome's gene assignments is listed here.
Class: Genetic Information Processing > Replication and repair

DNA mismatch repair (MMR) is a highly conserved biological pathway that plays a key role in maintaining genomic stability. MMR corrects DNA mismatches generated during DNA replication, thereby preventing mutations from becoming permanent in dividing cells. MMR also suppresses homologous recombination and was recently shown to play a role in DNA damage signaling. Defects in MMR are associated with genome-wide instability, predisposition to certain types of cancer including HNPCC, resistance to certain chemotherapeutic agents, and abnormalities in meiosis and sterility in mammalian systems. The Escherichia coli MMR pathway has been extensively studied and is well characterized. In E. coli, the mismatch-activated MutS-MutL-ATP complex licenses MutH to incise the nearest unmethylated GATC sequence. UvrD and an exonuclease generate a gap. This gap is filled by pol III and DNA ligase. The GATC sites are then methylated by Dam. Several human MMR proteins have been identified based on their homology to E. coli MMR proteins. These include human homologs of MutS and MutL. Although E. coli MutS and MutL proteins are homodimers, human MutS and MutL homologs are heterodimers. The role of hemimethylated dGATC sites as a signal for strand discrimination is not conserved from E. coli to human. Human MMR is presumed to be nick-directed in vivo, and is thought to discriminate daughter and template strands using a strand-specific nick.

## Genes
* TQ38_011750: NAD-dependent DNA ligase LigA [K01972; EC 6.5.1.2]
* TQ38_011650: DNA polymerase III subunit alpha [K02337; EC 2.7.7.7]
* TQ38_011445: DNA polymerase III subunit beta [K02338; EC 2.7.7.7]
* TQ38_007265: DNA polymerase III subunit chi [K02339; EC 2.7.7.7]
* TQ38_001110: DNA polymerase III subunit delta [K02340; EC 2.7.7.7]
* TQ38_009405: DNA polymerase III subunit delta' [K02341; EC 2.7.7.7]
* dnaQ (TQ38_000650): DNA polymerase III subunit epsilon [K02342; EC 2.7.7.7]
* TQ38_007085: DNA polymerase III subunit gamma/tau [K02343; EC 2.7.7.7]
* TQ38_005565: single-stranded DNA-binding protein [K03111]
* TQ38_000340: exodeoxyribonuclease VII large subunit [K03601; EC 3.1.11.6]
* TQ38_010155: exodeoxyribonuclease VII small subunit [K03602; EC 3.1.11.6]
* TQ38_012405: DNA helicase II [K03657; EC 5.6.2.4]
* TQ38_002185: DNA adenine methylase [K06223; EC 2.1.1.72]
* recJ (TQ38_007900): single-stranded-DNA-specific exonuclease [K07462; EC 3.1.-.-]
